Curcumin Degradation (SMP0473713, PW494632)

Organism: Escherichia coli O103:H2 str. 12009
Category: Metabolite Pathway / Metabolic
Propagated by homology from SMP0001910

Description:
Curcumin is metabolized by being reduced through a NADPH dependent curcumin reductase resulting in a dihydrocurcumin. This compound is then reduced again through a NADPH-dependent dihydrocurcumin reductase resulting in a tetrahydrocurcumin. It is not know yet how this compound enters E.coli

References:
PMID 9097039, PMID 9278503, PMID 16738553